Cardiolipin Biosynthesis CL(18:1(9Z)/18:4(6Z,9Z,12Z,15Z)/20:4(5Z,8Z,11Z,14Z)/16:0) (PW298138)

Organism: Mus musculus
Category: Metabolic
Propagated by homology from PW216765

Summary:
Cardiolipin (CL) is an important component of the inner mitochondrial membrane where it constitutes about 20% of the total lipid composition. It is essential for the optimal function of numerous enzymes that are involved in mitochondrial energy metabolism (Wikipedia). Cardiolipin biosynthesis occurs mainly in the mitochondria, but there also exists an alternative synthesis route for CDP-diacylglycerol that takes place in the endoplasmic reticulum. This second route may supplement this pathway. All membrane-localized enzymes are coloured dark green in the image. First, dihydroxyacetone phosphate (or glycerone phosphate) from glycolysis is used by the cytosolic enzyme glycerol-3-phosphate dehydrogenase [NAD(+)] to synthesize sn-glycerol 3-phosphate. Second, the mitochondrial outer membrane enzyme glycerol-3-phosphate acyltransferase esterifies an acyl-group to the sn-1 position of sn-glycerol 3-phosphate to form 1-acyl-sn-glycerol 3-phosphate (lysophosphatidic acid or LPA). Third, the enzyme 1-acyl-sn-glycerol-3-phosphate acyltransferase converts LPA into phosphatidic acid (PA or 1,2-diacyl-sn-glycerol 3-phosphate) by esterifying an acyl-group to the sn-2 position of the glycerol backbone. PA is then transferred to the inner mitochondrial membrane to continue cardiolipin synthesis. Fourth, magnesium-dependent phosphatidate cytidylyltransferase catalyzes the conversion of PA into CDP-diacylglycerol. Fifth, CDP-diacylglycerol--glycerol-3-phosphate 3-phosphatidyltransferase synthesizes phosphatidylglycerophosphate (PGP). Sixth, phosphatidylglycerophosphatase and protein-tyrosine phosphatase dephosphorylates PGP to form phosphatidylglycerol (PG). Last, cardiolipin synthase catalyzes the synthesis of cardiolipin by transferring a phosphatidyl group from a second CDP-diacylglycerol to PG. It requires a divalent metal cation cofactor.

Proteins:
Glycerol-3-phosphate dehydrogenase [NAD(+)], cytoplasmic (Gpd1, P13707); Glycerol-3-phosphate dehydrogenase [NAD(+)], cytoplasmic (Gpd1, Q5DTS5); 1-Acyl-sn-glycerol-3-phosphate acyltransferase epsilon (Agpat5, Q9D1E8); 1-acyl-sn-glycerol-3-phosphate acyltransferase epsilon (Agpat5, Q8CGN6); Phosphatidate cytidylyltransferase 2 (Cds2, Q99L43); Phosphatidate cytidylyltransferase 2 (Cds2, Q6NSU1); CDP-diacylglycerol--glycerol-3-phosphate 3-phosphatidyltransferase, mitochondrial (Pgs1, Q8BHF7); CDP-diacylglycerol--glycerol-3-phosphate 3-phosphatidyltransferase, mitochondrial (Pgs1, Q8R4R7); Phosphatidylglycerophosphatase and protein-tyrosine phosphatase 1 (Ptpmt1, Q66GT5); Phosphatidylglycerophosphatase and protein-tyrosine phosphatase 1 (Ptpmt1, Q9D622); Glycerol-3-phosphate acyltransferase; Cardiolipin synthase

Genes in the diagram:
Gpam, Crls1

Metabolites:
CDP-DG(20:4(5Z,8Z,11Z,14Z)/16:0); Coenzyme A; Cytidine monophosphate; Cytidine triphosphate; Dihydroxyacetone phosphate; Glycerol 3-phosphate; Hydrogen Ion; LysoPA(18:1(9Z)/0:0); NAD; NADH; Oleoyl-CoA; PA(18:1(9Z)/18:4(6Z,9Z,12Z,15Z)); PG(16:0/16:0); Phosphate; Pyrophosphate; Stearidonoyl-CoA; Water

Reactions among these elements:
1. Dihydroxyacetone phosphate + NADH => Glycerol 3-phosphate + NAD; catalysed by Glycerol-3-phosphate dehydrogenase [NAD(+)], cytoplasmic (Gpd1)
2. Oleoyl-CoA + Glycerol 3-phosphate => Coenzyme A + LysoPA(18:1(9Z)/0:0); catalysed by Glycerol-3-phosphate acyltransferase (Gpam), glycerol-3-phosphate acyltransferase
3. LysoPA(18:1(9Z)/0:0) + Stearidonoyl-CoA => Coenzyme A + PA(18:1(9Z)/18:4(6Z,9Z,12Z,15Z)); catalysed by 1-Acyl-sn-glycerol-3-phosphate acyltransferase epsilon